One subsystem of Path2Models BMID000000142049, a genome-scale metabolic model of Streptococcus equi subsp. zooepidemicus (strain MGCS10565): 2 reactions and 3 genes.
The model assigns no subsystems; reactions are grouped by the KEGG pathway of their KEGG reaction, so a group may be only a fragment of its pathway. Arrows are two-way because the pipeline did not curate directions.

reaction | equation | compartment | EC | gene rule | PMID
trans-3-Chloro-2-propene-1-ol:NAD+ oxidoreductase | H(+) + NADH(2-) + trans-3-Chloroallyl aldehyde <=> 3-chloroprop-2-en-1-ol + NAD(+) | intracellular | 1.1.1.1 | Sez_0043 or Sez_0045 or Sez_0046 | -
cis-3-chloro-2-propene-1-ol:NAD+ oxidoreductase | H(+) + NADH(2-) + cis-3-Chloroallyl aldehyde <=> cis-3-chloroprop-2-en-1-ol + NAD(+) | intracellular | 1.1.1.1 | Sez_0043 or Sez_0045 or Sez_0046 | -

Subsystem: Chloroalkane and chloroalkene degradation